Transport reactions in Homo sapiens (part 14 of 19)
Subsystem of blankName (MetNetComp/sbml2escher), a genome-scale metabolic model of Homo sapiens. It holds 4157 reactions and 563 genes.

- 2-oxo-3-methylvalerate [cytosol] + H+ [cytosol] → 2-oxo-3-methylvalerate [mitochondria] + H+ [mitochondria]. MAR08093, no gene assigned.
- 4-methyl-2-oxopentanoate [extracellular] ⇌ 4-methyl-2-oxopentanoate [cytosol]. Transport of 4-Methyl-2-Oxopentanoate, no gene assigned.
- 4-methyl-2-oxopentanoate [cytosol] + H+ [cytosol] → 4-methyl-2-oxopentanoate [mitochondria] + H+ [mitochondria]. MAR08099, no gene assigned.
- 5-methylthioadenosine [extracellular] ⇌ 5-methylthioadenosine [cytosol]. Transport of 5-S-Methyl-5-Thioadenosine, no gene assigned.
- 2 Na+ [extracellular] + 5-oxoproline [extracellular] ⇌ 5-oxoproline [cytosol] + 2 Na+ [cytosol]. Transport of 5-Oxoprolinate, no gene assigned.
- SAH [extracellular] ⇌ SAH [cytosol]. Transport of S-Adenosyl-L-Homocysteine, no gene assigned.
- AICAR [extracellular] ⇌ AICAR [cytosol]. Transport of 5-Amino-1- (5-Phospho-D-Ribosyl)Imidazole-4-Carboxamide (EC 1.1.1.44), no gene assigned.
- anthranilate [extracellular] ⇌ anthranilate [cytosol]. Transport of Anthranilate, no gene assigned.
- N-carbamoyl-L-aspartate [extracellular] ⇌ N-carbamoyl-L-aspartate [cytosol]. Transport of N-Carbamoyl-L-Aspartate, no gene assigned.
- Na+ [extracellular] + glyceraldehyde [extracellular] ⇌ glyceraldehyde [cytosol] + Na+ [cytosol]. Transport of Glyceraldehyde, no gene assigned.
- 3-hydroxyanthranilate [extracellular] ⇌ 3-hydroxyanthranilate [cytosol]. Transport of 3-Hydroxyanthranilate, no gene assigned.
- 2-phospho-D-glycerate [extracellular] ⇌ 2-phospho-D-glycerate [cytosol]. Transport of 2-Phospho-D-Glycerate, no gene assigned.
- phosphocholine [extracellular] ⇌ phosphocholine [cytosol]. Transport of Choline Phosphate, no gene assigned.
- phosphocholine [cytosol] ⇌ phosphocholine [lysosome]. MAR08244, no gene assigned.
- phosphocholine [cytosol] ⇌ phosphocholine [Golgi apparatus]. MAR08243, no gene assigned.
- phosphocholine [cytosol] ⇌ phosphocholine [nucleus]. Choline Phosphate Intracellular Transport, no gene assigned.
- L-cystathionine [extracellular] ⇌ L-cystathionine [cytosol]. Transport of Cystine, no gene assigned.
- L-cystathionine [cytosol] ⇌ L-cystathionine [mitochondria]. MAR03921, no gene assigned.
- dimethylglycine [extracellular] ⇌ dimethylglycine [cytosol]. Transport of Dimethylglycine, no gene assigned.
- dimethylglycine [cytosol] ⇌ dimethylglycine [mitochondria]. MAR08438, no gene assigned.
- fumarate [extracellular] ⇌ fumarate [cytosol]. Transport of Fumarate, no gene assigned.
- fumarate [cytosol] + Pi [mitochondria] → fumarate [mitochondria] + Pi [cytosol]. MAR03971, encoded by SLC25A10.
- sn-glycerol-3-PC [extracellular] ⇌ sn-glycerol-3-PC [cytosol]. Transport of Glycerophosphocholine, no gene assigned.
- glucuronate [extracellular] ⇌ glucuronate [cytosol]. Transport of D-Glucuronate, no gene assigned.
- glucuronate [cytosol] + H+ [cytosol] ⇌ glucuronate [lysosome] + H+ [lysosome]. MAR08887, encoded by SLC17A5.
- glucuronate [cytosol] → glucuronate [endoplasmic reticulum]. MAR08886, no gene assigned.
- xanthine [extracellular] ⇌ xanthine [cytosol]. Transport of Xanthine, no gene assigned.
- xanthine [cytosol] ⇌ xanthine [peroxisome]. MAR04647, no gene assigned.
- xanthosine-5-phosphate [extracellular] ⇌ xanthosine-5-phosphate [cytosol]. Transport of XMP, no gene assigned.
- xanthosine [extracellular] ⇌ xanthosine [cytosol]. Transport of Xanthosine, no gene assigned.
- 3-phospho-D-glycerate [extracellular] ⇌ 3-phospho-D-glycerate [cytosol]. Transport of 3-Phospho-D-Glycerate, no gene assigned.
- 3-phospho-D-glycerate [cytosol] ⇌ 3-phospho-D-glycerate [mitochondria]. MAR04367, no gene assigned. PMID 4358819.
- UDP-glucuronate [extracellular] ⇌ UDP-glucuronate [cytosol]. Transport of UDP-Glucuronate, no gene assigned.
- UDP-glucuronate [cytosol] + UDP-N-acetylglucosamine [cytosol] → 2 H+ [cytosol] + hyaluronan biosynthesis, precursor 1 [extracellular] + 2 UDP [cytosol]. MAR07568 (EC 2.4.1.212), encoded by HAS3 or HAS1 or HAS2.
- hyaluronan biosynthesis, precursor 1 [extracellular] + UDP-glucuronate [cytosol] + UDP-N-acetylglucosamine [cytosol] → 2 H+ [cytosol] + hyaluronate [extracellular] + 2 UDP [cytosol]. MAR07569 (EC 2.4.1.212), encoded by HAS3 or HAS1 or HAS2.
- hyaluronate [extracellular] → hyaluronate [lysosome]. MAR07570, no gene assigned.
- sn-glycerol-3-phosphate [extracellular] ⇌ sn-glycerol-3-phosphate [cytosol]. Transport of Glycerophosphoric Acid, no gene assigned.
- Pi [mitochondria] + sn-glycerol-3-phosphate [cytosol] → Pi [cytosol] + sn-glycerol-3-phosphate [mitochondria]. MAR06389, encoded by SLC37A1. PMID 12811562.
- sn-glycerol-3-phosphate [cytosol] → sn-glycerol-3-phosphate [mitochondria]. MAR08891, no gene assigned.
- sn-glycerol-3-phosphate [cytosol] ⇌ sn-glycerol-3-phosphate [peroxisome]. MAR05414, no gene assigned. PMID 17045662.
- Glycerol 2-Phosphate ⇌ sn-glycerol-3-phosphate in the cytosol. Formation of Glycerol-3-Phosphate (EC 3.1.1.4), no gene assigned. PMID 182119, 3829393.
- nicotinate ribonucleotide [extracellular] ⇌ nicotinate ribonucleotide [cytosol]. Transport of Nicotinate D-Ribonucleotide, no gene assigned.
- nicotinate ribonucleotide [cytosol] ⇌ nicotinate ribonucleotide [nucleus]. MAR04275, no gene assigned.
- orotidine-5-phosphate [extracellular] ⇌ orotidine-5-phosphate [cytosol]. Transport of Orotidylic Acid, no gene assigned.
- ATP [cytosol] + H2O [cytosol] + heme [cytosol] → ADP [cytosol] + H+ [cytosol] + heme [extracellular] + Pi [cytosol]. Heme Transport by ABCg2, encoded by ABCG2.
- argininosuccinate [cytosol] → argininosuccinate [extracellular]. Transport of L-Arginosuccinic Acid, no gene assigned.
- Na+ [cytosol] + O-propanoylcarnitine [cytosol] → Na+ [extracellular] + O-propanoylcarnitine [extracellular]. Transport of O-Propanoylcarnitine, encoded by SLC22A5.
- O-propanoylcarnitine [cytosol] ⇌ O-propanoylcarnitine [extracellular]. Transport of O-Propanoylcarnitine, Sodium Symport, no gene assigned.
- azelaic acid [cytosol] ⇌ azelaic acid [extracellular]. Transport of Azelaic Acid (C08261, Azelate), Extracellular, no gene assigned.
- 3-Methyl-Thio-Propionate [cytosol] → 3-Methyl-Thio-Propionate [extracellular]. Secretion of 3-Methyl-Thio-Propionate (EC 3.1.1.3), no gene assigned. PMID 3899101, 3085650, 1770796, 3689352.
- (9E)-octadecenoylcarnitine [cytosol] + Na+ [cytosol] ⇌ Na+ [extracellular] + (9E)-octadecenoylcarnitine [extracellular]. Transport of Elaidic Carnitine, Sodium Symport (EC 3.1.1.4), no gene assigned.
- (9E)-octadecenoylcarnitine [cytosol] ⇌ (9E)-octadecenoylcarnitine [extracellular]. Transport of Elaidic Carnitine by Diffusion, no gene assigned.
- H+ [cytosol] + Phenyllactate [cytosol] ⇌ H+ [extracellular] + Phenyllactate [extracellular]. Transport of Phenyl Lactate (EC 3.1.1.4), no gene assigned.
- 21-hydroxypregnenolone [cytosol] + ATP [cytosol] + H2O [cytosol] → ADP [cytosol] + H+ [cytosol] + Pi [cytosol] + 21-hydroxypregnenolone [extracellular]. Transport of 21-Hydroxypregnenolone, Active Transport (EC 3.1.1.4), no gene assigned.
- 21-hydroxypregnenolone [cytosol] ⇌ 21-hydroxypregnenolone [extracellular]. Transport of 21-Hydroxypregnenolone, Diffusion (EC 3.1.1.4), no gene assigned.
- 4-hydroxyphenyllactate [cytosol] + H+ [cytosol] ⇌ H+ [extracellular] + 4-hydroxyphenyllactate [extracellular]. Transport of 3- (4-Hydroxyphenyl)Lactate (EC 3.1.1.4), no gene assigned.
- 3-(3-Hydroxy-Phenyl)Propionate Hydroxy Derivative Glucuronide [cytosol] ⇌ 3-(3-Hydroxy-Phenyl)Propionate Hydroxy Derivative Glucuronide [extracellular]. Transport of 3- (3-Hydroxy-Phenyl)Propionate Hydroxy Derivative Glucuronide into Urine (EC 3.1.1.4), no gene assigned. PMID 11375750.
- hydracrylate [cytosol] ⇌ hydracrylate [extracellular]. Transpot of 3-Hydroxypropionate (EC 3.1.1.4), no gene assigned.
- 3-methoxytyramine [cytosol] ⇌ 3-methoxytyramine [extracellular]. Transport of 3-Methoxytyramine, Diffusion (EC 3.1.1.4), no gene assigned.
- 3-ureidoisobutyrate [cytosol] ⇌ 3-ureidoisobutyrate [extracellular]. Transport of 3-Ureidoisobutyrate, Diffusion (EC 3.1.1.4), no gene assigned.
- 4-acetamidobutanoate [extracellular] ⇌ 4-acetamidobutanoate [cytosol]. Diffusion of 4-Acetamidobutanoate (EC 3.1.1.4), no gene assigned.
- gamma-butyrobetaine [cytosol] + Na+ [cytosol] ⇌ Na+ [extracellular] + gamma-butyrobetaine [extracellular]. Transport of 4- (Trimethylammonio)Butanoate, Sodium Symport (EC 3.1.1.4), no gene assigned.
- gamma-butyrobetaine [cytosol] + H+ [cytosol] ⇌ H+ [extracellular] + gamma-butyrobetaine [extracellular]. Transport of 4- (Trimethylammonio)Butanoate, Proton Symport (EC 3.1.1.4), no gene assigned.
- 5,6-Dihydrouracil [cytosol] + Na+ [cytosol] ⇌ Na+ [extracellular] + 5,6-Dihydrouracil [extracellular]. Transport of 5, 6-Dihydrouracil, Sodium Symport (EC 3.1.1.4), no gene assigned.
- 5,6-Dihydrouracil [cytosol] ⇌ 5,6-Dihydrouracil [extracellular]. Transport of 5, 6-Dihydrouracil, Diffusion (EC 3.1.1.4), no gene assigned.
- 5(S)-HPETE [cytosol] + ATP [cytosol] + H2O [cytosol] → ADP [cytosol] + H+ [cytosol] + Pi [cytosol] + 5(S)-HPETE [extracellular]. Transport of 5(S)-HPETE, Active Transport (EC 3.1.1.4), no gene assigned. PMID 9831619, 5555776, 23104810.
- 5(S)-HPETE [cytosol] ⇌ 5(S)-HPETE [extracellular]. Transport of 5(S)-HPETE, Diffusion (EC 3.1.1.4), no gene assigned.
- D-Arabitol [extracellular] ⇌ D-Arabitol [cytosol]. D-Arabitol Transport via Diffusion (EC 3.1.1.4), no gene assigned.
- H+ [extracellular] + D-Arabitol [extracellular] ⇌ H+ [cytosol] + D-Arabitol [cytosol]. D-Arabitol Transport in via Proton Symporter (EC 3.1.1.4), no gene assigned.
- N-acetyl-L-glutamate [cytosol] ⇌ N-acetyl-L-glutamate [extracellular]. Transport of N-Acetyl-L-Glutamate, Diffusion (EC 3.1.1.4), no gene assigned.
- Acetyl-Glycine [mitochondria] ⇌ Acetyl-Glycine [cytosol]. Intra-Cellular Transport of Acetyl-Glycine (EC 3.1.1.4), no gene assigned. PMID 24816252.
- Acetyl-Glycine [cytosol] ⇌ Acetyl-Glycine [extracellular]. Extracellular Transport of Acetyl-Glycine (EC 3.1.1.4), no gene assigned. PMID 24816252.
- Acetyl-L-Lysine [mitochondria] ⇌ Acetyl-L-Lysine [cytosol]. Intracellular Transport of Acetyl-Lysine (EC 3.1.1.4), no gene assigned.
- Acetyl-L-Lysine [cytosol] ⇌ Acetyl-L-Lysine [extracellular]. Transport of Acetyl-Lysine, Extracellular (EC 3.1.1.4), no gene assigned.
- N-acetylornithine [cytosol] ⇌ N-acetylornithine [extracellular]. Diffusion of N(2)-Acetyl-L-Ornithine (EC 3.1.1.4), no gene assigned.
- Acetyl-Threonine [mitochondria] ⇌ Acetyl-Threonine [cytosol]. Intra-Cellular Transport of Acetyl-Threonine (EC 3.1.1.4), no gene assigned. PMID 24816252.
- Acetyl-Threonine [cytosol] ⇌ Acetyl-Threonine [extracellular]. Extracellular Transport of Acetyl-Threonine (EC 3.1.1.4), no gene assigned. PMID 24816252.
- Adipic Acid [cytosol] ⇌ Adipic Acid [extracellular]. Transport of Adipic Acid, Diffusion (EC 3.1.1.4), no gene assigned. PMID 20086080, 16829065, 19801636, 10446294.
- 2-Hydroxyadipic Acid [cytosol] ⇌ 2-Hydroxyadipic Acid [extracellular]. Secretion of 2-Hydroxyadipic Acid (EC 3.1.1.4), no gene assigned.
- allantoin [cytosol] ⇌ allantoin [extracellular]. Transport of Allantoin (EC 3.1.1.4), no gene assigned.
- SAM [cytosol] ⇌ SAM [extracellular]. Transport of S-Adenosyl-L-Methionine, Paracellular Transport (EC 3.1.1.4), no gene assigned. PMID 15901349.
- 19-Hydroxyandrost-4-Ene-3,17-Dione [cytosol] ⇌ 19-Hydroxyandrost-4-Ene-3,17-Dione [extracellular]. Secretion of 19-Hydroxyandrost-4-Ene-3, 17-Dione (EC 3.1.2.2), no gene assigned.
- biliverdin [cytosol] + Na+ [cytosol] ⇌ Na+ [extracellular] + biliverdin [extracellular]. Transport of Biliverdin (EC 3.1.2.2), no gene assigned.
- (S)-2-aminobutanoate [cytosol] ⇌ (S)-2-aminobutanoate [extracellular]. (S)-2-Aminobutanoate (EC 3.1.2.2), no gene assigned.
- Na+ [cytosol] + N-acetylmethionine [cytosol] ⇌ Na+ [extracellular] + N-acetylmethionine [extracellular]. Transport of N-Acetylmethionine, Extracellular (EC 3.1.4.2), encoded by SLC13A3. PMID 15337171, 21554324.
- N-acetylmethionine [cytosol] ⇌ N-acetylmethionine [mitochondria]. Transport of N-Acetylmethionine, Intracellular (EC 3.5.1.17), no gene assigned. PMID 15337171, 21554324.
- lithocholate [endoplasmic reticulum] ⇌ lithocholate [cytosol]. Transport of Lithocholate, Intracellular, no gene assigned.
- ATP [cytosol] + H2O [cytosol] + lithocholate [cytosol] → ADP [cytosol] + H+ [cytosol] + lithocholate [extracellular] + Pi [cytosol]. Transport of Lithocholate, Active Transport (EC 6.3.2.11), encoded by ABCB11 or ABCC3 or ABCC11. PMID 19498215.
- lithocholate [cytosol] + Na+ [cytosol] ⇌ lithocholate [extracellular] + Na+ [extracellular]. Transport of Lithocholate, Sodium Symport, encoded by SLC10A1. PMID 19498215.
- lithocholate [peroxisome] ⇌ lithocholate [cytosol]. Transport of Lithocholate, Intracellular, no gene assigned.
- 3alpha,12alpha-dihydroxy-5beta-cholanate [cytosol] + ATP [cytosol] + H2O [cytosol] → ADP [cytosol] + H+ [cytosol] + Pi [cytosol] + 3alpha,12alpha-dihydroxy-5beta-cholanate [extracellular]. Transport of Deoxycholate, encoded by ABCB11 or ABCC3 or ABCC11.
- 13(S)-HPODE [cytosol] + ATP [cytosol] + H2O [cytosol] → ADP [cytosol] + H+ [cytosol] + Pi [cytosol] + 13(S)-HPODE [extracellular]. Transport of 13(S)-HPODE, Active, no gene assigned. PMID 9831619, 5555776, 23104810.
- 13(S)-HPODE [cytosol] ⇌ 13(S)-HPODE [extracellular]. Transport of 13(S)-HPODE, Diffusion, no gene assigned.
- 5(S)-HETE [cytosol] + ATP [cytosol] + H2O [cytosol] → ADP [cytosol] + H+ [cytosol] + Pi [cytosol] + 5(S)-HETE [extracellular]. Transport of 5(S)-HETE, Active Transport, no gene assigned. PMID 9831619, 5555776, 23104810.
- 5(S)-HETE [cytosol] ⇌ 5(S)-HETE [extracellular]. Transport of 5(S)-HETE, Diffusion, no gene assigned.
- ATP [cytosol] + H2O [cytosol] + taurodeoxycholate [cytosol] → ADP [cytosol] + H+ [cytosol] + Pi [cytosol] + taurodeoxycholate [extracellular]. Transport of Taurodeoxycholate, encoded by ABCB11 or ABCC3 or ABCC11.
- prostaglandin A2 [mitochondria] ⇌ prostaglandin A2 [cytosol]. Transport of Prostaglandin A2, Intracellular, no gene assigned.
- prostaglandin A2 [endoplasmic reticulum] ⇌ prostaglandin A2 [cytosol]. Transport of Prostaglandin A2, Intracellular, no gene assigned.
- H+ [cytosol] + lipoxin A4 [cytosol] ⇌ H+ [extracellular] + lipoxin A4 [extracellular]. Transport of Lipoxin A4, Proton Symport, no gene assigned. PMID 7810593.
- H+ [cytosol] + lipoxin B4 [cytosol] ⇌ H+ [extracellular] + lipoxin B4 [extracellular]. Transport of Lipoxin B4, Proton Symport, no gene assigned. PMID 7810593.
- anandamide [cytosol] ⇌ anandamide [extracellular]. Transport of Anandamide, Diffusion, no gene assigned. PMID 15979096, 15930521.
- 5,6-EET [cytosol] + ATP [cytosol] + H2O [cytosol] → ADP [cytosol] + H+ [cytosol] + Pi [cytosol] + 5,6-EET [extracellular]. Transport of 5, 6-EET, Active Transport, no gene assigned. PMID 9831619, 5555776, 23104810.
- 5,6-EET [cytosol] ⇌ 5,6-EET [extracellular]. Transport of 5, 6-EET, Diffusion, no gene assigned.
- 8,9-EET [cytosol] ⇌ 8,9-EET [extracellular]. Transport of 8, 9-EET, Diffusion, no gene assigned.
- 8,9-EET [cytosol] + ATP [cytosol] + H2O [cytosol] → ADP [cytosol] + H+ [cytosol] + Pi [cytosol] + 8,9-EET [extracellular]. Transport of 8, 9-EET, Active Transport, no gene assigned. PMID 9831619, 5555776, 23104810.
- 9(10)-EpOME [cytosol] + ATP [cytosol] + H2O [cytosol] → ADP [cytosol] + H+ [cytosol] + Pi [cytosol] + 9(10)-EpOME [extracellular]. Transport of 9 (10)-Epome, Active Transport, no gene assigned. PMID 9831619, 5555776, 23104810.
- 9(10)-EpOME [cytosol] ⇌ 9(10)-EpOME [extracellular]. Transport of 9 (10)-Epome, Diffusion, no gene assigned.
- 12(13)-EpOME [cytosol] + ATP [cytosol] + H2O [cytosol] → ADP [cytosol] + H+ [cytosol] + Pi [cytosol] + 12(13)-EpOME [extracellular]. Transport of 12 (13)-Epome, FATP, no gene assigned. PMID 9831619, 5555776, 23104810.
- 12(13)-EpOME [cytosol] ⇌ 12(13)-EpOME [extracellular]. Transport of 12 (13)-Epome, Diffusion, no gene assigned.
- 6-oxo-prostaglandin F1alpha [endoplasmic reticulum] ⇌ 6-oxo-prostaglandin F1alpha [cytosol]. Transport of 6-Oxo-Prostaglandin F1Alpha, Intracellular, no gene assigned.
- ATP [cytosol] + H2O [cytosol] + 5beta-cholestane-3alpha,7alpha,12alpha,24s,25-pentol [cytosol] → ADP [cytosol] + H+ [cytosol] + Pi [cytosol] + 5beta-cholestane-3alpha,7alpha,12alpha,24s,25-pentol [extracellular]. Transport of 5Beta-Cholestane-3Alpha, 7Alpha, 12Alpha, 24S, 25-Pentol, Active Transport, encoded by ABCB11 or ABCC3 or ABCC11.
- ATP [cytosol] + H2O [cytosol] + 8-Dehydrocholesterol [cytosol] → ADP [cytosol] + H+ [cytosol] + Pi [cytosol] + 8-Dehydrocholesterol [extracellular]. Active Transport of 8-Dehydrocholesterol, no gene assigned.
- 8-Dehydrocholesterol [cytosol] ⇌ 8-Dehydrocholesterol [extracellular]. Transport of 8-Dehydrocholesterol, Diffusion, no gene assigned.
- N-acetyl-L-alanine [cytosol] ⇌ N-acetyl-L-alanine [extracellular]. Transport of Acetyl-Alanine, no gene assigned.
- N-acetyl-L-asparagine [cytosol] ⇌ N-acetyl-L-asparagine [extracellular]. Transport of N-Acetyl-L-Asparagine, no gene assigned.
- beta-hydroxy-beta-methylbutyrate [cytosol] ⇌ beta-hydroxy-beta-methylbutyrate [extracellular]. Transport for Beta-Hydroxy-Beta-Methylbutyrate, no gene assigned.
- 6-trans-LTB4 [cytosol] + ATP [cytosol] + H2O [cytosol] → ADP [cytosol] + H+ [cytosol] + Pi [cytosol] + 6-trans-LTB4 [extracellular]. Transport of 6-Trans-Leukotriene B4, Active Transport, no gene assigned. PMID 7966417.
- ATP [cytosol] + H2O [cytosol] + Cis,Cis-11,14-Eicosadienoic Acid [cytosol] → ADP [cytosol] + H+ [cytosol] + Pi [cytosol] + Cis,Cis-11,14-Eicosadienoic Acid [extracellular]. Transport of Cis, Cis-11, 14-Eicosadienoyl Coenzyme A, Active Transport, no gene assigned. PMID 24653705, 9831619, 5555776, 23104810.
- Cis,Cis-11,14-Eicosadienoic Acid [cytosol] ⇌ Cis,Cis-11,14-Eicosadienoic Acid [extracellular]. Transport of Cis, Cis-11, 14-Eicosadienoyl Coenzyme A, Diffusion, no gene assigned.
- androsterone sulfate [cytosol] ⇌ androsterone sulfate [extracellular]. Transport of Androsterone Sulfate, no gene assigned. PMID 20649839, 16317684.
- 5,12,20-TriHETE [cytosol] + ATP [cytosol] + H2O [cytosol] → ADP [cytosol] + H+ [cytosol] + Pi [cytosol] + 5,12,20-TriHETE [extracellular]. Transport of 5, 12, 20-Trihete, Active Transport, no gene assigned. PMID 7966417.
- ATP [cytosol] + H2O [cytosol] + leukotriene B5 [cytosol] → ADP [cytosol] + H+ [cytosol] + Pi [cytosol] + leukotriene B5 [extracellular]. Transport of Leukotriene B5, Active Transport, no gene assigned. PMID 7966417.
- cortisone [endoplasmic reticulum] ⇌ cortisone [cytosol]. Intracellular Transport of Cortisone, no gene assigned. PMID 20649839, 16317684.
- cortisone [cytosol] ⇌ cortisone [extracellular]. Extracellular Transport of Cortisone, no gene assigned. PMID 20649839, 16317684.
- ATP [cytosol] + H2O [cytosol] + Dodecanedioic Acid [cytosol] → ADP [cytosol] + H+ [cytosol] + Pi [cytosol] + Dodecanedioic Acid [extracellular]. Transport of Dodecanedioic Acid by FATP, no gene assigned. PMID 24653705, 9831619, 5555776, 23104810.
- Dodecanedioic Acid [cytosol] ⇌ Dodecanedioic Acid [extracellular]. Transport of Dodecanedioic Acid by Diffusion, no gene assigned.
- N-formimino-L-glutamate [cytosol] ⇌ N-formimino-L-glutamate [extracellular]. Transport of N-Formimidoyl-L-Glutamate, no gene assigned.
- galactitol [cytosol] ⇌ galactitol [extracellular]. Transport of Galactitol, no gene assigned.
- 2 H+ [cytosol] + Glycerol 2-Phosphate [cytosol] ⇌ 2 H+ [extracellular] + Glycerol 2-Phosphate [extracellular]. Transport of Glycerol-2-Phosphate, no gene assigned.
- ATP [cytosol] + H2O [cytosol] + Hexadecanediocacid [cytosol] → ADP [cytosol] + H+ [cytosol] + Pi [cytosol] + Hexadecanediocacid [extracellular]. Transport of Hexadecanediocacid by FATP, no gene assigned. PMID 24653705, 9831619, 5555776, 23104810.
- Hexadecanediocacid [cytosol] ⇌ Hexadecanediocacid [extracellular]. Transport of Hexadecanediocacid by Diffusion, no gene assigned. PMID 10331655, 11478366.
- homogentisate [cytosol] ⇌ homogentisate [extracellular]. Transport of Homogentisate, no gene assigned.
- Homocitrulline [cytosol] ⇌ Homocitrulline [extracellular]. Transport of Homocitrulline, no gene assigned.
- H+ [extracellular] + 3-(3-Hydroxy-Phenyl)Propionate [extracellular] ⇌ H+ [cytosol] + 3-(3-Hydroxy-Phenyl)Propionate [cytosol]. 3- (3-Hydroxyphenyl)Propionate Transport via Proton Symport, Reversible into Caco 2 Cells, no gene assigned. PMID 15479001, 12663291, 12739169.
- 3-Hydroxyphenylpropionic Acid (3-Hppa) [extracellular] ⇌ 3-(3-Hydroxy-Phenyl)Propionate [cytosol]. 3-Hydroxyphenylpropionic Acid Uptake, no gene assigned. PMID 12904817, 12663291.
- hexanoyl-CoA [peroxisome] ⇌ hexanoyl-CoA [cytosol]. Transport of Hexanoate, Peroxisome, no gene assigned.
- hexanoyl-CoA [cytosol] ⇌ hexanoyl-CoA [mitochondria]. MAR00169, encoded by DBI.
- hexanoyl-CoA [cytosol] ⇌ hexanoyl-CoA [extracellular]. Transport of Hexanoate, Cytosol, no gene assigned.
- 20-COOH-LTB4 [cytosol] + ATP [cytosol] + H2O [cytosol] → ADP [cytosol] + H+ [cytosol] + Pi [cytosol] + 20-COOH-LTB4 [extracellular]. Transport of W-Carboxy Leukotriene B4, Active Transport, no gene assigned. PMID 7966417.
- 20-OH-LTB4 [endoplasmic reticulum] + ATP [endoplasmic reticulum] + H2O [endoplasmic reticulum] → 20-OH-LTB4 [cytosol] + ADP [endoplasmic reticulum] + H+ [endoplasmic reticulum] + Pi [endoplasmic reticulum]. Transport of W-Hydroxyl Leukotriene B4, Intracellular Transport, no gene assigned. PMID 7966417.
- 20-OH-LTB4 [cytosol] + ATP [cytosol] + H2O [cytosol] → ADP [cytosol] + H+ [cytosol] + Pi [cytosol] + 20-OH-LTB4 [extracellular]. Transport of W-Hydroxyl Leukotriene B4, Active Transport, no gene assigned. PMID 7966417.
- Na+ [cytosol] + L-pipecolate [cytosol] ⇌ Na+ [extracellular] + L-pipecolate [extracellular]. Transport of L-Pipecolic Acid by Sodium Symport, Extracellular, no gene assigned. PMID 7464982.
- Na+ [cytosol] + L-pipecolate [cytosol] ⇌ L-pipecolate [peroxisome] + Na+ [peroxisome]. Transport of L-Pipecolic Acid by Sodium Symport, Intracellular, no gene assigned. PMID 7464982.
- ATP [cytosol] + H2O [cytosol] + lathosterol [cytosol] → ADP [cytosol] + H+ [cytosol] + Pi [cytosol] + lathosterol [extracellular]. Transport of Lathosterol, Energy Dependant, no gene assigned.
- lathosterol [cytosol] ⇌ lathosterol [extracellular]. Transport of Lathosterol, Diffusion, no gene assigned.
- (R)-mevalonate [cytosol] ⇌ (R)-mevalonate [extracellular]. Transport of (R)-Mevalonate, no gene assigned. PMID 3643925.
- H+ [extracellular] + inositol-1-phosphate [extracellular] ⇌ H+ [cytosol] + inositol-1-phosphate [cytosol]. Transport of Myo-Inositol 1-Phosphate, Proton Symport, no gene assigned. PMID 8145081.
- inositol-1-phosphate [cytosol] ⇌ inositol-1-phosphate [nucleus]. MAR08842, no gene assigned.
- N-(omega)-hydroxyarginine [cytosol] ⇌ N-(omega)-hydroxyarginine [extracellular]. Transport of N- (Omega)-Hydroxyarginine, Diffusion, no gene assigned.
- phenylacetate [cytosol] ⇌ phenylacetate [extracellular]. Transport of Phenylacetate by Diffusion, no gene assigned.
- L-hydroxylysine [cytosol] ⇌ L-hydroxylysine [extracellular]. Transport of Erythro-5-Hydroxy-L-Lysinium, Diffusion, no gene assigned.
- 3-phosphoserine [cytosol] ⇌ 3-phosphoserine [extracellular]. Transport of O-Phospho-L-Serine, Diffusion, no gene assigned.
- saccharopine [cytosol] ⇌ saccharopine [mitochondria]. Transport of L-Saccharopinate, Intracellular, no gene assigned.
- saccharopine [cytosol] ⇌ saccharopine [extracellular]. Transport of L-Saccharopinate, Extracellular, no gene assigned.
- Sebacicacid [cytosol] ⇌ Sebacicacid [extracellular]. Transport of Sebacic Acid by Diffusion, no gene assigned. PMID 20086080, 16829065, 19801636, 10446294.
- Suberic Acid [cytosol] ⇌ Suberic Acid [extracellular]. Transport of Suberic Acid by Diffusion, no gene assigned. PMID 20086080, 16829065, 19801636, 10446294.
- ATP [cytosol] + H2O [cytosol] + Cia-5,8, Tetradecadienoic Acid [cytosol] → ADP [cytosol] + H+ [cytosol] + Pi [cytosol] + Cia-5,8, Tetradecadienoic Acid [extracellular]. Transport of Cis-5, 8-Tetradecadienoic Acid, Active Transport, no gene assigned. PMID 24653705, 9831619, 5555776, 23104810.
- Cia-5,8, Tetradecadienoic Acid [cytosol] ⇌ Cia-5,8, Tetradecadienoic Acid [extracellular]. Transport of Cis-5, 8-Tetradecadienoic Acid, Diffusion, no gene assigned.
- ATP [cytosol] + H2O [cytosol] + threonate [cytosol] → ADP [cytosol] + H+ [cytosol] + Pi [cytosol] + threonate [extracellular]. Transport of L-Threonate by Active Transport, no gene assigned. PMID 10420182.
- urocanate [cytosol] ⇌ urocanate [extracellular]. Transport of Urocanate, no gene assigned.
- 10-HETE [endoplasmic reticulum] + ATP [endoplasmic reticulum] + H2O [endoplasmic reticulum] → 10-HETE [cytosol] + ADP [endoplasmic reticulum] + H+ [endoplasmic reticulum] + Pi [endoplasmic reticulum]. Transport of W-Hydroxyl Arachidonic Acid, Intracellular, no gene assigned. PMID 24653705, 9831619, 5555776, 23104810.
- Acetyl Isoleucine (Chemspider Id: 9964364) [mitochondria] ⇌ Acetyl Isoleucine (Chemspider Id: 9964364) [cytosol]. Transport of Acetyl Isoleucine, Intracellular, no gene assigned.
- Acetyl Isoleucine (Chemspider Id: 9964364) [cytosol] ⇌ Acetyl Isoleucine (Chemspider Id: 9964364) [extracellular]. Transport of Acetyl Isoleucine, Extracellular, no gene assigned.
- N-Acetylleucine [mitochondria] ⇌ N-Acetylleucine [cytosol]. Transport of Acetyl Leucine, Intracellular, no gene assigned.
- N-Acetylleucine [cytosol] ⇌ N-Acetylleucine [extracellular]. Transport of Acetyl Leucine, Extracellular, no gene assigned.
- Acetylhomoserine [mitochondria] ⇌ Acetylhomoserine [cytosol]. Transport of Acetyl Homoserine, Intracellular, no gene assigned.
- Acetylhomoserine [cytosol] ⇌ Acetylhomoserine [extracellular]. Transport of Acetyl Homoserine, Extracellular, no gene assigned.
- Phenylacetylglycine_phacgly [cytosol] ⇌ Phenylacetylglycine_phacgly [extracellular]. Transport of Phenylacetylglycine, Extracellular, no gene assigned.
- ATP [cytosol] + estriol [cytosol] + H2O [cytosol] → ADP [cytosol] + estriol [extracellular] + H+ [cytosol] + Pi [cytosol]. Transport of Estriol, no gene assigned. PMID 19489700.
- Lysophosphatidic Acid [peroxisome] ⇌ Lysophosphatidic Acid [cytosol]. Intracellular Transport of Lysophosphatidic Acid, no gene assigned.
- Indole [extracellular] → Indole [cytosol]. Indole Uptake into the Liver, no gene assigned. PMID 21343587.
- P-Cresol [extracellular] → P-Cresol [cytosol]. P-Cresol Uptake into the Liver, no gene assigned. PMID 21343587.
- P-Cresol Sulfate [cytosol] ⇌ P-Cresol Sulfate [extracellular]. Secretion of P-Cresol Sulfate, no gene assigned. PMID 21343587.
- 3-Hydroxycinnamic Acid [extracellular] ⇌ 3-Hydroxycinnamic Acid [cytosol]. 3-Hydroxycinnamic Acid Uptake, no gene assigned. PMID 12904817, 12663291.
- trehalose [extracellular] ⇌ trehalose [cytosol]. Transport of Trehalose, Reversible, no gene assigned. PMID 12065209.
- 16alpha-hydroxyestrone [cytosol] ⇌ 16alpha-hydroxyestrone [extracellular]. Transport of 16Alpha-Hydroxyestrone, no gene assigned. PMID 24870542.
- maltotetraose [extracellular] ⇌ maltotetraose [cytosol]. Transport of Maltotetraose, Reversible, no gene assigned. PMID 24870542.
- dihydrobiopterin [cytosol] ⇌ dihydrobiopterin [extracellular]. Transport of 6,7-Dihydrobiopterin, no gene assigned. PMID 24870542.
- H+ [extracellular] + Alanyl-Arginyl-Cysteine [extracellular] ⇌ H+ [cytosol] + Alanyl-Arginyl-Cysteine [cytosol]. Transport of AlaArgCys, Extracellular, encoded by SLC15A1 or SLC15A2.
- H+ [extracellular] + Alanyl-Arginyl-Glycine [extracellular] ⇌ H+ [cytosol] + Alanyl-Arginyl-Glycine [cytosol]. Transport of AlaArgGly, Extracellular, encoded by SLC15A1 or SLC15A2.
- H+ [extracellular] + Alanyl-Asparaginyl-Leucine [extracellular] ⇌ H+ [cytosol] + Alanyl-Asparaginyl-Leucine [cytosol]. Transport of AlaAsnLeu, Extracellular, encoded by SLC15A1 or SLC15A2.
- H+ [extracellular] + Alanyl-Glycyl-Lysine [extracellular] ⇌ H+ [cytosol] + Alanyl-Glycyl-Lysine [cytosol]. Transport of AlaGlyLys, Extracellular, encoded by SLC15A1 or SLC15A2.
- H+ [extracellular] + Alanyl-Histidyl-Alanine [extracellular] ⇌ H+ [cytosol] + Alanyl-Histidyl-Alanine [cytosol]. Transport of AlaHisAla, Extracellular, encoded by SLC15A1 or SLC15A2.
- H+ [extracellular] + Alanyl-Lysine-Threonine [extracellular] ⇌ H+ [cytosol] + Alanyl-Lysine-Threonine [cytosol]. Transport of AlaLysThr, Extracellular, encoded by SLC15A1 or SLC15A2.
- H+ [extracellular] + Arginyl-Alanyl-Alanine [extracellular] ⇌ H+ [cytosol] + Arginyl-Alanyl-Alanine [cytosol]. Transport of ArgAlaAla, Extracellular, encoded by SLC15A1 or SLC15A2.
- H+ [extracellular] + Arginyl-Alanine-Phenylalanine [extracellular] ⇌ H+ [cytosol] + Arginyl-Alanine-Phenylalanine [cytosol]. Transport of ArgAlaPhe, Extracellular, encoded by SLC15A1 or SLC15A2.
- H+ [extracellular] + Arginyl-Alanyl-Threonine [extracellular] ⇌ H+ [cytosol] + Arginyl-Alanyl-Threonine [cytosol]. Transport of ArgAlaThr, Extracellular, encoded by SLC15A1 or SLC15A2.
- H+ [extracellular] + Arginyl-Arginine [extracellular] ⇌ H+ [cytosol] + Arginyl-Arginine [cytosol]. Transport of ArgArg, Extracellular, encoded by SLC15A1 or SLC15A2.
- H+ [extracellular] + Arginyl-Arginyl-Lysine [extracellular] ⇌ H+ [cytosol] + Arginyl-Arginyl-Lysine [cytosol]. Transport of ArgArgLys, Extracellular, encoded by SLC15A1 or SLC15A2.
- H+ [extracellular] + Arginyl-Arginyl-Metheonine [extracellular] ⇌ H+ [cytosol] + Arginyl-Arginyl-Metheonine [cytosol]. Transport of ArgArgMet, Extracellular, encoded by SLC15A1 or SLC15A2.
- H+ [extracellular] + Arginyl-Cystinyl-Glycine [extracellular] ⇌ H+ [cytosol] + Arginyl-Cystinyl-Glycine [cytosol]. Transport of ArgCysGly, Extracellular, encoded by SLC15A1 or SLC15A2.
- H+ [extracellular] + Arginyl-Cystinyl-Serine [extracellular] ⇌ H+ [cytosol] + Arginyl-Cystinyl-Serine [cytosol]. Transport of ArgCysSer, Extracellular, encoded by SLC15A1 or SLC15A2.
- H+ [extracellular] + Arginyl-Glutamyl-Glutamate [extracellular] ⇌ H+ [cytosol] + Arginyl-Glutamyl-Glutamate [cytosol]. Transport of ArgGluGlu, Extracellular, encoded by SLC15A1 or SLC15A2.
- H+ [extracellular] + Arginyl-Glutamyl-Proline [extracellular] ⇌ H+ [cytosol] + Arginyl-Glutamyl-Proline [cytosol]. Transport of ArgGluPro, Extracellular, encoded by SLC15A1 or SLC15A2.
- H+ [extracellular] + Arginyl-Glycyl-Glycine [extracellular] ⇌ H+ [cytosol] + Arginyl-Glycyl-Glycine [cytosol]. Transport of ArgGlyGly, Extracellular, encoded by SLC15A1 or SLC15A2.
- H+ [extracellular] + Arginyl-Histidyl-Threonine [extracellular] ⇌ H+ [cytosol] + Arginyl-Histidyl-Threonine [cytosol]. Transport of ArgHisThr, Extracellular, encoded by SLC15A1 or SLC15A2.
- H+ [extracellular] + Arginyl-Leucyl-Phenylalanine [extracellular] ⇌ H+ [cytosol] + Arginyl-Leucyl-Phenylalanine [cytosol]. Transport of ArgLeuPhe, Extracellular, encoded by SLC15A1 or SLC15A2.
- H+ [extracellular] + Arginyl-Lysyl-Aspartate [extracellular] ⇌ H+ [cytosol] + Arginyl-Lysyl-Aspartate [cytosol]. Transport of ArgLysAsp, Extracellular, encoded by SLC15A1 or SLC15A2.
- H+ [extracellular] + Arginyl-Phenylalanine-Arginine [extracellular] ⇌ H+ [cytosol] + Arginyl-Phenylalanine-Arginine [cytosol]. Transport of ArgPheArg, Extracellular, encoded by SLC15A1 or SLC15A2.
- H+ [extracellular] + Arginyl-Prolyl-Methionine [extracellular] ⇌ H+ [cytosol] + Arginyl-Prolyl-Methionine [cytosol]. Transport of ArgProMet, Extracellular, encoded by SLC15A1 or SLC15A2.
- H+ [extracellular] + Arginyl-Prolyl-Threonine [extracellular] ⇌ H+ [cytosol] + Arginyl-Prolyl-Threonine [cytosol]. Transport of ArgProThr, Extracellular, encoded by SLC15A1 or SLC15A2.
- H+ [extracellular] + Arginyl-Seryl-Serine [extracellular] ⇌ H+ [cytosol] + Arginyl-Seryl-Serine [cytosol]. Transport of ArgSerSer, Extracellular, encoded by SLC15A1 or SLC15A2.
- H+ [extracellular] + Arginyl-Tyrosyl-Valine [extracellular] ⇌ H+ [cytosol] + Arginyl-Tyrosyl-Valine [cytosol]. Transport of ArgTyrVal, Extracellular, encoded by SLC15A1 or SLC15A2.
- H+ [extracellular] + Arginyl-Valyl-Cysteine [extracellular] ⇌ H+ [cytosol] + Arginyl-Valyl-Cysteine [cytosol]. Transport of ArgValCys, Extracellular, encoded by SLC15A1 or SLC15A2.
- H+ [extracellular] + Arginyl-Valyl-Tryptophan [extracellular] ⇌ H+ [cytosol] + Arginyl-Valyl-Tryptophan [cytosol]. Transport of ArgValTrp, Extracellular, encoded by SLC15A1 or SLC15A2.
- H+ [extracellular] + Asparaginyl-Asparaginyl-Arginine [extracellular] ⇌ H+ [cytosol] + Asparaginyl-Asparaginyl-Arginine [cytosol]. Transport of AsnAsnArg, Extracellular, encoded by SLC15A1 or SLC15A2.
- H+ [extracellular] + Asparaginyl-Cysteinyl-Cysteine [extracellular] ⇌ H+ [cytosol] + Asparaginyl-Cysteinyl-Cysteine [cytosol]. Transport of AsnCysCys, Extracellular, encoded by SLC15A1 or SLC15A2.
- H+ [extracellular] + Asparaginyl-Methionyl-Proline [extracellular] ⇌ H+ [cytosol] + Asparaginyl-Methionyl-Proline [cytosol]. Transport of AsnMetPro, Extracellular, encoded by SLC15A1 or SLC15A2.
- H+ [extracellular] + Asparaginyl-Phenylalanyl-Aspartate [extracellular] ⇌ H+ [cytosol] + Asparaginyl-Phenylalanyl-Aspartate [cytosol]. Transport of AsnPheAsp, Extracellular, encoded by SLC15A1 or SLC15A2.
- H+ [extracellular] + Asparaginyl-Phenylalanyl-Cysteine [extracellular] ⇌ H+ [cytosol] + Asparaginyl-Phenylalanyl-Cysteine [cytosol]. Transport of AsnPheCys, Extracellular, encoded by SLC15A1 or SLC15A2.
- H+ [extracellular] + Asparaginyl-Tyrosyl-Glycine [extracellular] ⇌ H+ [cytosol] + Asparaginyl-Tyrosyl-Glycine [cytosol]. Transport of AsnTyrGly, Extracellular, encoded by SLC15A1 or SLC15A2.
- H+ [extracellular] + Asparaginyl-Tyrosyl-Phenylalanine [extracellular] ⇌ H+ [cytosol] + Asparaginyl-Tyrosyl-Phenylalanine [cytosol]. Transport of AsnTyrPhe, Extracellular, encoded by SLC15A1 or SLC15A2.
- H+ [extracellular] + Asparaginyl-Tyrosyl-Threonine [extracellular] ⇌ H+ [cytosol] + Asparaginyl-Tyrosyl-Threonine [cytosol]. Transport of AsnTyrThr, Extracellular, encoded by SLC15A1 or SLC15A2.
- H+ [extracellular] + Asparaginyl-Alanyl-Arginine [extracellular] ⇌ H+ [cytosol] + Asparaginyl-Alanyl-Arginine [cytosol]. Transport of AspAlaArg, Extracellular, encoded by SLC15A1 or SLC15A2.
- H+ [extracellular] + Aspartyl-Asparaginyl-Glutamate [extracellular] ⇌ H+ [cytosol] + Aspartyl-Asparaginyl-Glutamate [cytosol]. Transport of AspAsnGlu, Extracellular, encoded by SLC15A1 or SLC15A2.
- H+ [extracellular] + Aspartyl-Glutamate [extracellular] ⇌ H+ [cytosol] + Aspartyl-Glutamate [cytosol]. Transport of AspGlu, Extracellular, encoded by SLC15A1 or SLC15A2.
- H+ [extracellular] + Aspartyl-Glutamyl-Proline [extracellular] ⇌ H+ [cytosol] + Aspartyl-Glutamyl-Proline [cytosol]. Transport of AspGluPro, Extracellular, encoded by SLC15A1 or SLC15A2.
- H+ [extracellular] + Aspartyl-Glutamyl-Tryptophan [extracellular] ⇌ H+ [cytosol] + Aspartyl-Glutamyl-Tryptophan [cytosol]. Transport of AspGluTrp, Extracellular, encoded by SLC15A1 or SLC15A2.
- H+ [extracellular] + Aspartyl-Histidyl-Cysteine [extracellular] ⇌ H+ [cytosol] + Aspartyl-Histidyl-Cysteine [cytosol]. Transport of AspHisCys, Extracellular, encoded by SLC15A1 or SLC15A2.
- H+ [extracellular] + Aspartyl-Histidyl-Proline [extracellular] ⇌ H+ [cytosol] + Aspartyl-Histidyl-Proline [cytosol]. Transport of AspHisPro, Extracellular, encoded by SLC15A1 or SLC15A2.
- H+ [extracellular] + Aspartyl-Lysyl-Glutamate [extracellular] ⇌ H+ [cytosol] + Aspartyl-Lysyl-Glutamate [cytosol]. Transport of AspLysGlu, Extracellular, encoded by SLC15A1 or SLC15A2.
- H+ [extracellular] + Aspartyl-Lysyl-Histidine [extracellular] ⇌ H+ [cytosol] + Aspartyl-Lysyl-Histidine [cytosol]. Transport of AspLysHis, Extracellular, encoded by SLC15A1 or SLC15A2.
- H+ [extracellular] + Aspartyl-Methionyl-Aspartate [extracellular] ⇌ H+ [cytosol] + Aspartyl-Methionyl-Aspartate [cytosol]. Transport of AspMetAsp, Extracellular, encoded by SLC15A1 or SLC15A2.
- H+ [extracellular] + Aspartyl-Prolyl-Lysine [extracellular] ⇌ H+ [cytosol] + Aspartyl-Prolyl-Lysine [cytosol]. Transport of AspProLys, Extracellular, encoded by SLC15A1 or SLC15A2.
- H+ [extracellular] + Aspartyl-Valyl-Asparagine [extracellular] ⇌ H+ [cytosol] + Aspartyl-Valyl-Asparagine [cytosol]. Transport of AspValAsn, Extracellular, encoded by SLC15A1 or SLC15A2.
- H+ [extracellular] + Cystyl-Asparaginyl-Methionine [extracellular] ⇌ H+ [cytosol] + Cystyl-Asparaginyl-Methionine [cytosol]. Transport of CysAsnMet, Extracellular, encoded by SLC15A1 or SLC15A2.
- H+ [extracellular] + Cystyl-Aspartyl-Phenylalanine [extracellular] ⇌ H+ [cytosol] + Cystyl-Aspartyl-Phenylalanine [cytosol]. Transport of CysAspPhe, Extracellular, encoded by SLC15A1 or SLC15A2.
- H+ [extracellular] + Cystyl-Cysteine [extracellular] ⇌ H+ [cytosol] + Cystyl-Cysteine [cytosol]. Transport of CysCys, Extracellular, encoded by SLC15A1 or SLC15A2.
- H+ [extracellular] + Cystyl-Glutaminyl-Methionine [extracellular] ⇌ H+ [cytosol] + Cystyl-Glutaminyl-Methionine [cytosol]. Transport of CysGlnMet, Extracellular, encoded by SLC15A1 or SLC15A2.
- H+ [extracellular] + Cystyl-Glutamyl-Histidine [extracellular] ⇌ H+ [cytosol] + Cystyl-Glutamyl-Histidine [cytosol]. Transport of CysGluHis, Extracellular, encoded by SLC15A1 or SLC15A2.